# Metabolic pathways - Pseudoalteromonas sp. KAN5 (part 5 of 6)
KEGG pathway pska01100
Organism: Pseudoalteromonas sp. KAN5 (Prokaryotes > Bacteria > other Gammaproteobacteria > Pseudoalteromonas)
Derived from the reference map by orthology, which does not show that the pathway is active here.
Only part of this genome's gene assignments is listed here.

## Further reactions
* L-erythro-4-Hydroxyglutamate <=> L-1-Pyrroline-3-hydroxy-5-carboxylate. L-1-Pyrroline-3-hydroxy-5-carboxylate + NAD+ + 2 H2O <=> L-erythro-4-Hydroxyglutamate + NADH + H+ (R04444, EC 1.2.1.88). Catalysed by RHH-type transcriptional regulator, proline utilization regulon repressor / proline dehydrogenase / delta 1-pyrroline-5-carboxylate dehydrogenase: putA_1.
* L-erythro-4-Hydroxyglutamate <=> L-1-Pyrroline-3-hydroxy-5-carboxylate. L-1-Pyrroline-3-hydroxy-5-carboxylate + NADP+ + 2 H2O <=> L-erythro-4-Hydroxyglutamate + NADPH + H+ (R04445, EC 1.2.1.88). Catalysed by RHH-type transcriptional regulator, proline utilization regulon repressor / proline dehydrogenase / delta 1-pyrroline-5-carboxylate dehydrogenase: putA_1.
* L-erythro-4-Hydroxyglutamate <=> L-4-Hydroxyglutamate semialdehyde. L-erythro-4-Hydroxyglutamate + NADH + H+ <=> L-4-Hydroxyglutamate semialdehyde + NAD+ + H2O (R05051, EC 1.2.1.88). Catalysed by RHH-type transcriptional regulator, proline utilization regulon repressor / proline dehydrogenase / delta 1-pyrroline-5-carboxylate dehydrogenase: putA_1.
* Glycolaldehyde <=> Glycolate. Glycolaldehyde + NAD+ + H2O <=> Glycolate + NADH + H+ (R01333, EC 1.2.1.21). Catalysed by lactaldehyde dehydrogenase / glycolaldehyde dehydrogenase: KAN5_14680.
* Glycine <=> L-2-Amino-3-oxobutanoic acid. Acetyl-CoA + Glycine <=> CoA + L-2-Amino-3-oxobutanoic acid (R00371, EC 2.3.1.29). Catalysed by glycine C-acetyltransferase: kbl (KAN5_22960).
* L-Threonine <=> L-2-Amino-3-oxobutanoic acid. L-Threonine + NAD+ <=> L-2-Amino-3-oxobutanoic acid + NADH + H+ (R01465, EC 1.1.1.103). Catalysed by threonine 3-dehydrogenase: tdh (KAN5_22950).
* Acetate <=> Acetyl adenylate. ATP + Acetate <=> Diphosphate + Acetyl adenylate (R00316, EC 6.2.1.1). Catalysed by acetyl-CoA synthetase: acsA.
* Acetyl adenylate <=> Acetyl-CoA. Acetyl adenylate + CoA <=> AMP + Acetyl-CoA (R00236, EC 6.2.1.1). Catalysed by acetyl-CoA synthetase: acsA.
* Acetaldehyde <=> Phosphonoacetaldehyde. Phosphonoacetaldehyde + H2O <=> Acetaldehyde + Orthophosphate (R00747, EC 3.11.1.1). Catalysed by phosphonoacetaldehyde hydrolase: phnX (KAN5_09760).
* Methylglyoxal <=> Pyruvate. Methylglyoxal + NAD+ + H2O <=> Pyruvate + NADH + H+ (R00203, EC 1.2.1.22). Catalysed by lactaldehyde dehydrogenase / glycolaldehyde dehydrogenase: KAN5_14680.
* Pyruvate <=> Acetyl-CoA. Pyruvate + CoA + NAD+ <=> Acetyl-CoA + CO2 + NADH + H+ (R00209, EC 1.2.1.104). Catalysed by pyruvate dehydrogenase E1 component: KAN5_22080; dihydrolipoyl dehydrogenase: KAN5_18960, lpdA; pyruvate dehydrogenase E2 component (dihydrolipoyllysine-residue acetyltransferase): KAN5_22070.
* Pyruvate <=> (R)-Lactate. (R)-Lactate + NAD+ <=> Pyruvate + NADH + H+ (R00704, EC 1.1.1.28). Catalysed by D-lactate dehydrogenase: KAN5_08960.
* Pyruvate <=> L-Cysteine. L-Cysteine + H2O <=> Hydrogen sulfide + Pyruvate + Ammonia (R00782, EC 4.4.1.13). Catalysed by cysteine-S-conjugate beta-lyase: KAN5_15180.
* L-Cystine <=> Thiocysteine. L-Cystine + H2O <=> Pyruvate + Ammonia + Thiocysteine (R02408, EC 4.4.1.13). Catalysed by cysteine-S-conjugate beta-lyase: KAN5_15180.
* L-Cysteate <=> 3-Sulfopyruvate. L-Cysteate + 2-Oxoglutarate <=> 3-Sulfopyruvate + L-Glutamate (R02433, EC 2.6.1.1). Catalysed by aspartate aminotransferase: aspC.
* D-Alanine <=> D-Alanyl-D-alanine. ATP + 2 D-Alanine <=> ADP + Orthophosphate + D-Alanyl-D-alanine (R01150, EC 6.3.2.4). Catalysed by D-alanine-D-alanine ligase: KAN5_32730.
* Pyruvate <=> Mercaptopyruvate. Mercaptopyruvate + Thioredoxin <=> Hydrogen sulfide + Pyruvate + Thioredoxin disulfide (R03105, EC 2.8.1.2). Catalysed by thiosulfate/3-mercaptopyruvate sulfurtransferase: KAN5_34280.
* 3-Sulfinylpyruvate <=> 3-Sulfino-L-alanine. 3-Sulfino-L-alanine + 2-Oxoglutarate <=> 3-Sulfinylpyruvate + L-Glutamate (R02619, EC 2.6.1.1). Catalysed by aspartate aminotransferase: aspC.
* L-Cysteine + [Enzyme]-cysteine <=> [Enzyme]-S-sulfanylcysteine. [Enzyme]-cysteine + L-Cysteine <=> [Enzyme]-S-sulfanylcysteine + L-Alanine (R07460, EC 2.8.1.7). Catalysed by cysteine desulfurase: KAN5_07640, iscS (KAN5_24360).
* Mercaptopyruvate <=> L-Cysteine. L-Cysteine + 2-Oxoglutarate <=> Mercaptopyruvate + Glutamate (R00896, EC 2.6.1.1). Catalysed by aspartate aminotransferase: aspC.
* Methylglyoxal <=> Hydroxyacetone. Methylglyoxal + NADPH + H+ <=> Hydroxyacetone + NADP+ (R02528, EC 1.1.1.-). Catalysed by NADP-dependent alcohol dehydrogenase: KAN5_29740.
* Phosphoenolpyruvate <=> Pyruvate. Nucleoside triphosphate + Pyruvate <=> NDP + Phosphoenolpyruvate (R02320, EC 2.7.1.40). Catalysed by pyruvate kinase: pykA.
* Oxaloacetate <=> L-Aspartate. L-Aspartate + H2O + Oxygen <=> Oxaloacetate + Ammonia + Hydrogen peroxide (R00357, EC 1.4.3.16). Catalysed by L-aspartate oxidase: nadB.
* Oxaloacetate <=> Pyruvate. Oxaloacetate + 2 Sodium cation <=> Pyruvate + CO2 + 2 Sodium cation (R12212, EC 7.2.4.2). Catalysed by oxaloacetate decarboxylase (Na+ extruding) subunit alpha: KAN5_19920; oxaloacetate decarboxylase (Na+ extruding) subunit gamma: KAN5_19930; carboxybiotin decarboxylase: oadB (KAN5_19910).
* Glyoxylate <=> Glycolate. Glycolate + NAD+ <=> Glyoxylate + NADH + H+ (R00717, EC 1.1.1.29). Catalysed by glycerate dehydrogenase: KAN5_21990.
* 2-Oxoglutarate <=> Succinyl-CoA. 2-Oxoglutarate + CoA + NAD+ <=> Succinyl-CoA + CO2 + NADH + H+ (R08549, EC 1.2.1.105). Catalysed by 2-oxoglutarate dehydrogenase E1 component: sucA; dihydrolipoyl dehydrogenase: KAN5_18960, lpdA; 2-oxoglutarate dehydrogenase E2 component (dihydrolipoamide succinyltransferase): sucB.
* D-Glutamate <=> D-Glutamine. D-Glutamine + H2O <=> D-Glutamate + Ammonia (R01579, EC 3.5.1.2). Catalysed by glutaminase: glsA.
* 2-Methylprop-2-enoyl-CoA <=> (S)-3-Hydroxyisobutyryl-CoA. 2-Methylprop-2-enoyl-CoA + H2O <=> (S)-3-Hydroxyisobutyryl-CoA (R04224, EC 4.2.1.17). Catalysed by 3-hydroxyacyl-CoA dehydrogenase / enoyl-CoA hydratase / 3-hydroxybutyryl-CoA epimerase: fadJ; 3-hydroxyacyl-CoA dehydrogenase / enoyl-CoA hydratase / 3-hydroxybutyryl-CoA epimerase / enoyl-CoA isomerase: fadB.
* (S)-3-Hydroxyisobutyrate <=> (S)-Methylmalonate semialdehyde. (S)-3-Hydroxyisobutyrate + NAD+ <=> (S)-Methylmalonate semialdehyde + NADH + H+ (R05066, EC 1.1.1.31). Catalysed by 3-hydroxyisobutyrate dehydrogenase: ivdF (KAN5_12020).
* (S)-Methylmalonate semialdehyde <=> Propanoyl-CoA. (S)-Methylmalonate semialdehyde + CoA + NAD+ <=> Propanoyl-CoA + CO2 + NADH + H+ (R00935, EC 1.2.1.27). Catalysed by malonate-semialdehyde dehydrogenase (acetylating) / methylmalonate-semialdehyde dehydrogenase: ivdB.
* 2-Methylpropanoyl-CoA <=> [Dihydrolipoyllysine-residue (2-methylpropanoyl)transferase] S-(2-methylpropanoyl)dihydrolipoyllysine. 2-Methylpropanoyl-CoA + Enzyme N6-(dihydrolipoyl)lysine <=> CoA + [Dihydrolipoyllysine-residue (2-methylpropanoyl)transferase] S-(2-methylpropanoyl)dihydrolipoyllysine (R02662, EC 2.3.1.168). Catalysed by 2-oxoisovalerate dehydrogenase E2 component (dihydrolipoyl transacylase): bkdB.
* (9Z,12Z,15Z)-Octadecatrienoic acid <=> Phosphatidylcholine. Phosphatidylcholine + H2O <=> 1-Acyl-sn-glycero-3-phosphocholine + (9Z,12Z,15Z)-Octadecatrienoic acid (R07859, EC 3.1.1.4). Catalysed by phospholipase A1/A2: KAN5_25430.
* (9Z,12Z,15Z)-Octadecatrienoic acid <=> Phosphatidylcholine. Phosphatidylcholine + H2O <=> 2-Acyl-sn-glycero-3-phosphocholine + (9Z,12Z,15Z)-Octadecatrienoic acid (R07860, EC 3.1.1.32). Catalysed by phospholipase A1/A2: KAN5_25430.
* L-Phenylalanine <=> L-Tyrosine. Tetrahydrobiopterin + L-Phenylalanine + Oxygen <=> Dihydrobiopterin + L-Tyrosine + H2O (R01795, EC 1.14.16.1). Catalysed by phenylalanine-4-hydroxylase: phhA (KAN5_05700).
* Mandelonitrile <=> Prunasin. Prunasin + H2O <=> Mandelonitrile + D-Glucose (R02558, EC 3.2.1.21). Catalysed by beta-glucosidase: celD_1 (KAN5_13470), celD_2 (KAN5_21120).
* Prunasin <=> Amygdalin. Prunasin + D-Glucose <=> Amygdalin + H2O (R02985, EC 3.2.1.21). Catalysed by beta-glucosidase: celD_1, celD_2.
* Quercetin <=> Isoquercitrin. Isoquercitrin + H2O <=> Quercetin + beta-D-Glucose (R13065, EC 3.2.1.21). Catalysed by beta-glucosidase: celD_1, celD_2.
* Itaconate <=> Itaconyl-CoA. ATP + Itaconate + CoA <=> ADP + Orthophosphate + Itaconyl-CoA (R02404, EC 6.2.1.5). Catalysed by succinyl-CoA synthetase alpha subunit: KAN5_12540; succinyl-CoA synthetase beta subunit: sucC.
* Glycerone phosphate <=> Methylglyoxal. Glycerone phosphate <=> Methylglyoxal + Orthophosphate (R01016, EC 4.2.3.3). Catalysed by methylglyoxal synthase: mgsA (KAN5_04090).
* GTP <=> GMP. GTP + H2O <=> GMP + Diphosphate (R00426, EC 3.6.1.9). Catalysed by nucleoside triphosphate diphosphatase: KAN5_19240.
* GTP <=> Guanosine 3'-diphosphate 5'-triphosphate. ATP + GTP <=> AMP + Guanosine 3'-diphosphate 5'-triphosphate (R00429, EC 2.7.6.5). Catalysed by GTP pyrophosphokinase: relA (KAN5_19250); GTP diphosphokinase / guanosine-3',5'-bis(diphosphate) 3'-diphosphatase: spoT (KAN5_33560).
* Guanosine 3'-diphosphate 5'-triphosphate <=> Guanosine 3',5'-bis(diphosphate). Guanosine 3'-diphosphate 5'-triphosphate + H2O <=> Guanosine 3',5'-bis(diphosphate) + Orthophosphate (R03409, EC 3.6.1.11, 3.6.1.40). Catalysed by exopolyphosphatase / guanosine-5'-triphosphate,3'-diphosphate pyrophosphatase: KAN5_24610, gppA (KAN5_30440).
* Guanosine 3',5'-bis(diphosphate) <=> GDP. Guanosine 3',5'-bis(diphosphate) + H2O <=> GDP + Diphosphate (R00336, EC 3.1.7.2). Catalysed by GTP diphosphokinase / guanosine-3',5'-bis(diphosphate) 3'-diphosphatase: spoT.
* GDP <=> GTP. GTP + Pyruvate <=> GDP + Phosphoenolpyruvate (R00430, EC 2.7.1.40). Catalysed by pyruvate kinase: pykA.
* GMP <=> Guanosine. ATP + Guanosine <=> ADP + GMP (R01228, EC 2.7.1.73). Catalysed by inosine kinase: gsk (KAN5_23120).
* Xanthosine 5'-phosphate <=> Xanthosine. Xanthosine 5'-phosphate + H2O <=> Xanthosine + Orthophosphate (R02719, EC 3.1.3.5). Catalysed by 5'/3'-nucleotidase: surE.
* Xanthosine <=> Xanthine. Xanthosine + Orthophosphate <=> Xanthine + alpha-D-Ribose 1-phosphate (R02297, EC 2.4.2.1). Catalysed by purine/pyrimidine-nucleoside phosphorylase: KAN5_22240.
* dGTP <=> dGMP. dGTP + H2O <=> dGMP + Diphosphate (R01855, EC 3.6.1.-). Catalysed by XTP/dITP diphosphohydrolase: rdgB (KAN5_21840).
* dGTP <=> Deoxyguanosine. dGTP + H2O <=> Deoxyguanosine + Triphosphate (R01856, EC 3.1.5.1). Catalysed by dGTPase: KAN5_10090.
* Deoxyguanosine <=> dGMP. dGMP + H2O <=> Deoxyguanosine + Orthophosphate (R01968, EC 3.1.3.5). Catalysed by 5'/3'-nucleotidase: surE.
* Dihydrofolate <=> Folate. Dihydrofolate + NAD+ <=> Folate + NADH + H+ (R02235, EC 1.5.1.3). Catalysed by dihydrofolate reductase: folA.
* Folate <=> Tetrahydrofolate. Tetrahydrofolate + 2 NAD+ <=> Folate + 2 NADH + 2 H+ (R00937, EC 1.5.1.3). Catalysed by dihydrofolate reductase: folA.
* Tetrahydrofolate <=> 10-Formyltetrahydrofolate. 10-Formyltetrahydrofolate + H2O <=> Formate + Tetrahydrofolate (R00944, EC 3.5.1.10). Catalysed by formyltetrahydrofolate deformylase: purU (KAN5_00810).
* Folinic acid <=> 5,10-Methenyltetrahydrofolate. ATP + Folinic acid + H+ <=> ADP + Orthophosphate + 5,10-Methenyltetrahydrofolate (R02301, EC 6.3.3.2). Catalysed by 5-formyltetrahydrofolate cyclo-ligase: ygfA (KAN5_02080).
* Tetrahydrofolate <=> 10-Formyltetrahydrofolate. L-Methionyl-tRNA + 10-Formyltetrahydrofolate <=> Tetrahydrofolate + N-Formylmethionyl-tRNA (R03940, EC 2.1.2.9). Catalysed by methionyl-tRNA formyltransferase: fmt (KAN5_27800).
* Tetrahydrofolate <=> 5,10-Methenyltetrahydrofolate. 5'-Phosphoribosylglycinamide + 5,10-Methenyltetrahydrofolate + H2O <=> 5'-Phosphoribosyl-N-formylglycinamide + Tetrahydrofolate (R04326, EC 2.1.2.2). Catalysed by phosphoribosylglycinamide formyltransferase 1: purN.
* Folate <=> Tetrahydrofolate. Tetrahydrofolate + 2 NADP+ <=> Folate + 2 NADPH + 2 H+ (R00940, EC 1.5.1.3). Catalysed by dihydrofolate reductase: folA.
* Dihydrofolate <=> Folate. Dihydrofolate + NADP+ <=> Folate + NADPH + H+ (R02236, EC 1.5.1.3). Catalysed by dihydrofolate reductase: folA.
* Thiosulfate <=> Sulfite. Thiosulfate + Cyanide ion <=> Sulfite + Thiocyanate (R01931, EC 2.8.1.1). Catalysed by thiosulfate/3-mercaptopyruvate sulfurtransferase: KAN5_34280; thiosulfate sulfurtransferase: glpE (KAN5_22940); thiosulfate sulfurtransferase: KAN5_30890.
* P1,P4-Bis(5'-adenosyl)tetraphosphate <=> ADP. P1,P4-Bis(5'-adenosyl)tetraphosphate + H2O <=> 2 ADP (R00125, EC 3.6.1.41). Catalysed by bis(5'-nucleosyl)-tetraphosphatase (symmetrical): apaH (KAN5_01450).
* Adenosine <=> Adenine. Adenosine + Orthophosphate <=> Adenine + alpha-D-Ribose 1-phosphate (R01561, EC 2.4.2.1). Catalysed by purine-nucleoside/S-methyl-5'-thioadenosine phosphorylase / adenosine deaminase: KAN5_04700; purine/pyrimidine-nucleoside phosphorylase: KAN5_22240.
* AMP <=> Adenine. AMP + Diphosphate <=> Adenine + 5-Phospho-alpha-D-ribose 1-diphosphate (R00190, EC 2.4.2.7). Catalysed by adenine phosphoribosyltransferase: apt (KAN5_16060).
* ATP <=> AMP. ATP + H2O <=> AMP + Diphosphate (R00087, EC 3.6.1.9). Catalysed by nucleoside triphosphate diphosphatase: KAN5_19240.
* 3',5'-Cyclic AMP <=> AMP. 3',5'-Cyclic AMP + H2O <=> AMP (R00191, EC 3.1.4.53). Catalysed by 3',5'-cyclic-AMP phosphodiesterase: cpdA (KAN5_21650).
* dATP <=> dADP. dATP + Pyruvate <=> dADP + Phosphoenolpyruvate (R01138, EC 2.7.1.40). Catalysed by pyruvate kinase: pykA.
* dADP <=> dAMP. ATP + dAMP <=> ADP + dADP (R01547, EC 2.7.4.3). Catalysed by adenylate kinase: adk.
* dAMP <=> Deoxyadenosine. dAMP + H2O <=> Deoxyadenosine + Orthophosphate (R02088, EC 3.1.3.5). Catalysed by 5'/3'-nucleotidase: surE.
* Deoxyadenosine <=> Deoxyinosine. Deoxyadenosine + H2O <=> Deoxyinosine + Ammonia (R02556, EC 3.5.4.4). Catalysed by adenosine deaminase: add.
* L-Methionine <=> Methanethiol. L-Methionine + H2O <=> Methanethiol + Ammonia + 2-Oxobutanoate (R00654, EC 4.4.1.11). Catalysed by methionine-gamma-lyase: mdeA (KAN5_05690).
* Cob(I)yrinate a,c diamide <=> Adenosyl cobyrinate a,c diamide. Cob(I)yrinate a,c diamide + ATP <=> Adenosyl cobyrinate a,c diamide + Triphosphate (R05220, EC 2.5.1.17). Catalysed by cob(I)alamin adenosyltransferase: KAN5_20470.
* 1-(5'-Phosphoribosyl)-5-amino-4-imidazolecarboxamide <=> 5-Amino-4-imidazolecarboxyamide. 1-(5'-Phosphoribosyl)-5-amino-4-imidazolecarboxamide + Diphosphate <=> 5-Amino-4-imidazolecarboxyamide + 5-Phospho-alpha-D-ribose 1-diphosphate (R04378, EC 2.4.2.7). Catalysed by adenine phosphoribosyltransferase: apt.
* IMP <=> Inosine. ATP + Inosine <=> ADP + IMP (R01131, EC 2.7.1.73). Catalysed by inosine kinase: gsk.
* Dimethylallyl diphosphate <=> tRNA containing 6-isopentenyladenosine. Dimethylallyl diphosphate + tRNA adenine <=> Diphosphate + tRNA containing 6-isopentenyladenosine (R01122, EC 2.5.1.75). Catalysed by tRNA dimethylallyltransferase: miaA (KAN5_25000).
* 3-Methyl-2-oxobutanoic acid <=> L-Valine. L-Valine + Pyruvate <=> 3-Methyl-2-oxobutanoic acid + L-Alanine (R01215, EC 2.6.1.66). Catalysed by alanine-synthesizing transaminase: KAN5_13930.
* 3-Methyl-2-oxobutanoic acid <=> L-Valine. L-Valine + H2O + NAD+ <=> 3-Methyl-2-oxobutanoic acid + Ammonia + NADH + H+ (R01434, EC 1.4.1.9). Catalysed by leucine dehydrogenase: ldh (KAN5_07410).
* 3-Methyl-2-oxobutanoic acid <=> [Dihydrolipoyllysine-residue (2-methylpropanoyl)transferase] S-(2-methylpropanoyl)dihydrolipoyllysine. 3-Methyl-2-oxobutanoic acid + Enzyme N6-(lipoyl)lysine <=> [Dihydrolipoyllysine-residue (2-methylpropanoyl)transferase] S-(2-methylpropanoyl)dihydrolipoyllysine + CO2 (R01701, EC 1.2.4.4). Catalysed by 2-oxoisovalerate dehydrogenase E1 component subunit alpha: bkdA1; 2-oxoisovalerate dehydrogenase E1 component subunit beta: bkdA2.
* 2-Oxobutanoate <=> 2-(alpha-Hydroxypropyl)thiamine diphosphate. 2-Oxobutanoate + Thiamin diphosphate <=> 2-(alpha-Hydroxypropyl)thiamine diphosphate + CO2 (R10996, EC 1.2.4.4). Catalysed by 2-oxoisovalerate dehydrogenase E1 component subunit alpha: bkdA1; 2-oxoisovalerate dehydrogenase E1 component subunit beta: bkdA2.
* 2-(alpha-Hydroxypropyl)thiamine diphosphate <=> Enzyme N6-(S-propyldihydrolipoyl)lysine. 2-(alpha-Hydroxypropyl)thiamine diphosphate + Enzyme N6-(lipoyl)lysine <=> Enzyme N6-(S-propyldihydrolipoyl)lysine + Thiamin diphosphate (R10997, EC 1.2.4.4). Catalysed by 2-oxoisovalerate dehydrogenase E1 component subunit alpha: bkdA1; 2-oxoisovalerate dehydrogenase E1 component subunit beta: bkdA2.
* (S)-3-Methyl-2-oxopentanoic acid <=> L-Isoleucine. L-Isoleucine + NAD+ + H2O <=> (S)-3-Methyl-2-oxopentanoic acid + Ammonia + NADH + H+ (R02196, EC 1.4.1.9). Catalysed by leucine dehydrogenase: ldh.
* (S)-3-Methyl-2-oxopentanoic acid <=> [Dihydrolipoyllysine-residue (2-methylpropanoyl)transferase] S-(2-methylbutanoyl)dihydrolipoyllysine. (S)-3-Methyl-2-oxopentanoic acid + Enzyme N6-(lipoyl)lysine <=> [Dihydrolipoyllysine-residue (2-methylpropanoyl)transferase] S-(2-methylbutanoyl)dihydrolipoyllysine + CO2 (R04225, EC 1.2.4.4). Catalysed by 2-oxoisovalerate dehydrogenase E1 component subunit alpha: bkdA1; 2-oxoisovalerate dehydrogenase E1 component subunit beta: bkdA2.
* (S)-2-Methylbutanoyl-CoA <=> [Dihydrolipoyllysine-residue (2-methylpropanoyl)transferase] S-(2-methylbutanoyl)dihydrolipoyllysine. (S)-2-Methylbutanoyl-CoA + Enzyme N6-(dihydrolipoyl)lysine <=> CoA + [Dihydrolipoyllysine-residue (2-methylpropanoyl)transferase] S-(2-methylbutanoyl)dihydrolipoyllysine (R03174, EC 2.3.1.168). Catalysed by 2-oxoisovalerate dehydrogenase E2 component (dihydrolipoyl transacylase): bkdB.
* D-Fructose 1-phosphate <=> Glycerone phosphate. D-Fructose 1-phosphate <=> Glycerone phosphate + D-Glyceraldehyde (R02568, EC 4.1.2.13). Catalysed by fructose-bisphosphate aldolase, class II: KAN5_00980.
* alpha-D-Glucose <=> beta-D-Glucose (R01602, EC 5.1.3.3). Catalysed by aldose 1-epimerase: galM.
* beta-D-Glucose <=> beta-D-Glucose 6-phosphate. ATP + beta-D-Glucose <=> ADP + beta-D-Glucose 6-phosphate (R01600, EC 2.7.1.2). Catalysed by glucokinase: glk; glucokinase: KAN5_02800.
* alpha-D-Glucose <=> Dextrin. Dextrin + H2O <=> D-Glucose + Dextrin (R01791, EC 3.2.1.3). Catalysed by glucoamylase: cga (KAN5_07930).
* alpha-D-Glucose 6-phosphate <=> alpha-D-Glucose. Protein N(pi)-phospho-L-histidine + D-Glucose <=> Protein histidine + alpha-D-Glucose 6-phosphate (R02738, EC 2.7.1.199). Catalysed by sugar PTS system EIIA component: KAN5_13810.
* CTP <=> CMP. CTP + H2O <=> CMP + Diphosphate (R00515, EC 3.6.1.9, 3.6.1.-). Catalysed by nucleoside triphosphate diphosphatase: KAN5_19240; nucleoside triphosphate pyrophosphatase: KAN5_23440.
* CMP <=> Cytidine. CMP + H2O <=> Cytidine + Orthophosphate (R00511, EC 3.1.3.5, 3.1.3.-). Catalysed by 5'/3'-nucleotidase: surE; pyrimidine 5'-nucleotidase: yjjG (KAN5_32790).
* Cytidine <=> Cytosine. Cytidine + Orthophosphate <=> Cytosine + alpha-D-Ribose 1-phosphate (R02296, EC 2.4.2.2). Catalysed by purine/pyrimidine-nucleoside phosphorylase: KAN5_22240.
* CDP <=> CMP. ATP + CMP <=> ADP + CDP (R00512, EC 2.7.4.25). Catalysed by CMP/dCMP kinase: cmk (KAN5_10710).
* dCTP <=> dUTP. dCTP + H2O <=> dUTP + Ammonia (R02325, EC 3.5.4.13). Catalysed by dCTP deaminase: dcd (KAN5_13980).
* dUDP <=> dUMP. ATP + dUMP <=> ADP + dUDP (R02098, EC 2.7.4.9). Catalysed by dTMP kinase: tmk.
* Glutaconyl-1-CoA <=> Crotonoyl-CoA. Glutaconyl-1-CoA <=> Crotonoyl-CoA + CO2 (R03028, EC 1.3.8.6, 7.2.4.5). Catalysed by carboxybiotin decarboxylase: oadB.
* L-Serine <=> Dehydroalanine. L-Serine <=> Dehydroalanine + H2O (R00590, EC 4.3.1.17). Catalysed by L-serine dehydratase: sdaA-2.
* L-Serine <=> 5,10-Methylenetetrahydromethanopterin. L-Serine + 5,6,7,8-Tetrahydromethanopterin <=> 5,10-Methylenetetrahydromethanopterin + Glycine + H2O (R09099, EC 2.1.2.1). Catalysed by glycine hydroxymethyltransferase: glyA1.
* N-Acetyl-D-glucosamine <=> N-Acetyl-alpha-D-glucosamine 1-phosphate. N-Acetyl-D-glucosamine + ATP <=> N-Acetyl-alpha-D-glucosamine 1-phosphate + ADP (R08968, EC 2.7.1.162, 2.7.1.-). Catalysed by N-acetylmuramate 1-kinase: KAN5_01510.
* Chitobiose <=> N-Acetyl-D-glucosamine. Chitobiose + H2O <=> 2 N-Acetyl-D-glucosamine (R00022, EC 3.2.1.52). Catalysed by hexosaminidase: hexB.
* Uroporphyrinogen I <=> Coproporphyrinogen I. Uroporphyrinogen I <=> Coproporphyrinogen I + 4 CO2 (R04972, EC 4.1.1.37). Catalysed by uroporphyrinogen decarboxylase: hemE.
* Heme <=> Heme O. Heme + H2O + trans,trans-Farnesyl diphosphate <=> Heme O + Diphosphate (R07411, EC 2.5.1.141). Catalysed by heme o synthase: cyoE (KAN5_20890), cyoE1 (KAN5_26240).
* Heme O <=> Heme A. Heme O + H2O + 2 Acceptor <=> Heme A + 2 Reduced acceptor (R07412, EC 1.17.99.9). Catalysed by heme a synthase: KAN5_26250.
* Hydroxyproline <=> L-1-Pyrroline-3-hydroxy-5-carboxylate. Hydroxyproline + NAD+ <=> L-1-Pyrroline-3-hydroxy-5-carboxylate + NADH + H+ (R03291, EC 1.5.1.2). Catalysed by pyrroline-5-carboxylate reductase: proC.
* Hydroxyproline <=> L-1-Pyrroline-3-hydroxy-5-carboxylate. Hydroxyproline + NADP+ <=> L-1-Pyrroline-3-hydroxy-5-carboxylate + NADPH + H+ (R03293, EC 1.5.1.2). Catalysed by pyrroline-5-carboxylate reductase: proC.
* alpha-D-Ribose 1-phosphate <=> D-Ribose 5-phosphate (R01057, EC 5.4.2.2). Catalysed by phosphoglucomutase: pgm.
* UMP <=> UTP. UTP + H2O <=> UMP + Diphosphate (R00662, EC 3.6.1.9, 3.6.1.-). Catalysed by nucleoside triphosphate diphosphatase: KAN5_19240; nucleoside triphosphate pyrophosphatase: KAN5_23440.
* UMP <=> Uridine. UMP + H2O <=> Uridine + Orthophosphate (R00963, EC 3.1.3.5, 3.1.3.-). Catalysed by 5'/3'-nucleotidase: surE; pyrimidine 5'-nucleotidase: yjjG.
* Riboflavin <=> FMN. FMN + H2O <=> Riboflavin + Orthophosphate (R00548, EC 3.1.3.102). Catalysed by FMN hydrolase / 5-amino-6-(5-phospho-D-ribitylamino)uracil phosphatase: KAN5_30070.
* Thiamin diphosphate <=> Thiamin monophosphate. Thiamin diphosphate + H2O <=> Thiamin monophosphate + Orthophosphate (R00615, EC 3.6.1.-). Catalysed by ribosome biogenesis GTPase / thiamine phosphate phosphatase: rsgA.
* Thiamin diphosphate <=> Thiamin triphosphate. Thiamin diphosphate + ADP <=> Thiamin triphosphate + AMP (R11319, EC 2.7.4.3). Catalysed by adenylate kinase: adk.
* Inositol 1-phosphate <=> myo-Inositol. Inositol 1-phosphate + H2O <=> myo-Inositol + Orthophosphate (R01185, EC 3.1.3.25). Catalysed by myo-inositol-1(or 4)-monophosphatase: KAN5_24390.
* Menaquinone <=> Menaquinol. Menaquinone + H+ + NADH <=> Menaquinol + NAD+ (R02964, EC 1.6.5.2). Catalysed by NAD(P)H dehydrogenase (quinone): KAN5_07580.
* 2-Polyprenyl-6-methoxyphenol <=> 2-Polyprenyl-6-methoxy-1,4-benzoquinone. 2-Polyprenyl-6-methoxyphenol + Oxygen <=> 2-Polyprenyl-6-methoxy-1,4-benzoquinone + H2O (R08773, EC 1.14.13.-). Catalysed by 2-octaprenyl-6-methoxyphenol hydroxylase: KAN5_02760.
* 2-Polyprenyl-6-methoxy-1,4-benzoquinone <=> 2-Polyprenyl-3-methyl-6-methoxy-1,4-benzoquinone. 2-Polyprenyl-6-methoxy-1,4-benzoquinone + S-Adenosyl-L-methionine <=> 2-Polyprenyl-3-methyl-6-methoxy-1,4-benzoquinone + S-Adenosyl-L-homocysteine (R08774). Catalysed by demethylmenaquinone methyltransferase / 2-methoxy-6-polyprenyl-1,4-benzoquinol methylase: ubiE.
* 2-Polyprenyl-3-methyl-6-methoxy-1,4-benzoquinone <=> 2-Polyprenyl-3-methyl-5-hydroxy-6-methoxy-1,4-benzoquinone. 2-Polyprenyl-3-methyl-6-methoxy-1,4-benzoquinone + Reduced acceptor + Oxygen <=> 2-Polyprenyl-3-methyl-5-hydroxy-6-methoxy-1,4-benzoquinone + Acceptor + H2O (R08775, EC 1.14.13.-). Catalysed by 3-demethoxyubiquinol 3-hydroxylase: KAN5_17020.
* Links Ubiquinol and Ubiquinone. 2 Ubiquinol + Oxygen + 4 H+ <=> 2 Ubiquinone + 2 H2O + 4 H+ (R11325, EC 7.1.1.7). Catalysed by cytochrome bd ubiquinol oxidase subunit I: cydA (KAN5_06420); cytochrome bd ubiquinol oxidase subunit II: cydB (KAN5_06410).
* Links Ubiquinol and Ubiquinone. 2 Ubiquinol + Oxygen + 8 H+ <=> 2 Ubiquinone + 2 H2O + 8 H+ (R11335, EC 7.1.1.3). Catalysed by cytochrome o ubiquinol oxidase subunit II: cyoA (KAN5_20930); cytochrome o ubiquinol oxidase subunit I: cyoB (KAN5_20920).
* meso-2,6-Diaminoheptanedioate <=> UDP-N-acetylmuramoyl-L-alanyl-gamma-D-glutamyl-meso-2,6-diaminopimelate. ATP + UDP-N-acetylmuramoyl-L-alanyl-D-glutamate + meso-2,6-Diaminoheptanedioate <=> ADP + Orthophosphate + UDP-N-acetylmuramoyl-L-alanyl-gamma-D-glutamyl-meso-2,6-diaminopimelate (R02788, EC 6.3.2.13). Catalysed by UDP-N-acetylmuramoyl-L-alanyl-D-glutamate--2,6-diaminopimelate ligase: murE (KAN5_32650).
* UDP-N-acetylmuramoyl-L-alanyl-gamma-D-glutamyl-meso-2,6-diaminopimelate <=> UDP-N-acetylmuramoyl-L-alanyl-D-glutamyl-6-carboxy-L-lysyl-D-alanyl-D-alanine. ATP + UDP-N-acetylmuramoyl-L-alanyl-gamma-D-glutamyl-meso-2,6-diaminopimelate + D-Alanyl-D-alanine <=> ADP + Orthophosphate + UDP-N-acetylmuramoyl-L-alanyl-D-glutamyl-6-carboxy-L-lysyl-D-alanyl-D-alanine (R04617, EC 6.3.2.10). Catalysed by UDP-N-acetylmuramoyl-tripeptide--D-alanyl-D-alanine ligase: murF (KAN5_32660).
* UDP-N-acetylmuramoyl-L-alanyl-D-glutamyl-6-carboxy-L-lysyl-D-alanyl-D-alanine <=> Undecaprenyl-diphospho-N-acetylmuramoyl-L-alanyl-D-glutamyl-meso-2,6-diaminopimeloyl-D-alanyl-D-alanine. UDP-N-acetylmuramoyl-L-alanyl-D-glutamyl-6-carboxy-L-lysyl-D-alanyl-D-alanine + di-trans,poly-cis-Undecaprenyl phosphate <=> UMP + Undecaprenyl-diphospho-N-acetylmuramoyl-L-alanyl-D-glutamyl-meso-2,6-diaminopimeloyl-D-alanyl-D-alanine (R05630, EC 2.7.8.13). Catalysed by phospho-N-acetylmuramoyl-pentapeptide-transferase: mraY (KAN5_32670).
* Undecaprenyl-diphospho-N-acetylmuramoyl-L-alanyl-D-glutamyl-meso-2,6-diaminopimeloyl-D-alanyl-D-alanine <=> Undecaprenyl-diphospho-N-acetylmuramoyl-(N-acetylglucosamine)-L-alanyl-D-glutamyl-meso-2,6-diaminopimeloyl-D-alanyl-D-alanine. Undecaprenyl-diphospho-N-acetylmuramoyl-L-alanyl-D-glutamyl-meso-2,6-diaminopimeloyl-D-alanyl-D-alanine + UDP-N-acetyl-alpha-D-glucosamine <=> Undecaprenyl-diphospho-N-acetylmuramoyl-(N-acetylglucosamine)-L-alanyl-D-glutamyl-meso-2,6-diaminopimeloyl-D-alanyl-D-alanine + UDP (R05032, EC 2.4.1.227). Catalysed by UDP-N-acetylglucosamine--N-acetylmuramyl-(pentapeptide) pyrophosphoryl-undecaprenol N-acetylglucosamine transferase: murG (KAN5_32700).
* UDP-glucose <=> D-Glucose 1-phosphate. UDP-glucose + H2O <=> UMP + D-Glucose 1-phosphate (R00287, EC 3.6.1.9). Catalysed by nucleoside triphosphate diphosphatase: KAN5_19240.
* Sucrose <=> D-Glucose + D-Fructose. Sucrose + H2O <=> D-Fructose + D-Glucose (R00801, EC 3.2.1.20). Catalysed by alpha-glucosidase: aglA (KAN5_07870), susB (KAN5_30710).
* UDP-glucose <=> Cellulose. UDP-glucose + Cellulose <=> UDP + Cellulose (R02889, EC 2.4.1.12). Catalysed by cellulose synthase (UDP-forming): bcsA (KAN5_04220).
* Cellobiose <=> D-Glucose. Cellobiose + H2O <=> 2 D-Glucose (R00306, EC 3.2.1.21). Catalysed by beta-glucosidase: celD_1, celD_2.
* Cellodextrin <=> Cellobiose. Cellodextrin + (n-2) H2O <=> (n-2) D-Glucose + Cellobiose (R02887, EC 3.2.1.21). Catalysed by beta-glucosidase: celD_1, celD_2.
* beta-D-Glucoside <=> D-Glucose. beta-D-Glucoside + H2O <=> D-Glucose + ROH (R03527, EC 3.2.1.21). Catalysed by beta-glucosidase: celD_1, celD_2.
* O-Succinyl-L-homoserine <=> 2-Oxobutanoate. O-Succinyl-L-homoserine + H2O <=> 2-Oxobutanoate + Succinate + Ammonia (R00999, EC 2.5.1.48). Catalysed by cystathionine gamma-synthase: metB.
* O-Succinyl-L-homoserine <=> L-Homocysteine. O-Succinyl-L-homoserine + Hydrogen sulfide <=> L-Homocysteine + Succinate (R01288, EC 2.5.1.48). Catalysed by cystathionine gamma-synthase: metB.
* L-Formylkynurenine <=> Formylanthranilate. L-Formylkynurenine + H2O <=> Formylanthranilate + L-Alanine (R03936, EC 3.7.1.3). Catalysed by kynureninase: kynU.
* Anthranilate <=> L-Kynurenine. L-Kynurenine + H2O <=> Anthranilate + L-Alanine (R00987, EC 3.7.1.3). Catalysed by kynureninase: kynU.
* Nicotinate D-ribonucleotide <=> Deamino-NAD+. Deamino-NAD+ + H2O <=> AMP + Nicotinate D-ribonucleotide (R03004, EC 3.6.1.22, 3.6.1.9). Catalysed by NAD+ diphosphatase: KAN5_15190; nucleoside triphosphate diphosphatase: KAN5_19240.
* Nicotinate D-ribonucleotide <=> Nicotinate D-ribonucleoside. Nicotinate D-ribonucleotide + H2O <=> Nicotinate D-ribonucleoside + Orthophosphate (R03346, EC 3.1.3.5). Catalysed by 5'/3'-nucleotidase: surE.
* NAD+ <=> NADP+. ATP + NAD+ <=> ADP + NADP+ (R00104, EC 2.7.1.23). Catalysed by NAD+ kinase: nadK (KAN5_08160).
* NAD+ <=> NADP+. NADPH + NAD+ <=> NADP+ + NADH (R00112, EC 1.6.1.1). Catalysed by NAD(P) transhydrogenase: sthA (KAN5_26700).
* dGDP <=> dGTP. dGTP + Pyruvate <=> dGDP + Phosphoenolpyruvate (R01858, EC 2.7.1.40). Catalysed by pyruvate kinase: pykA.
* dGDP <=> dGMP. ATP + dGMP <=> ADP + dGDP (R02090, EC 2.7.4.8). Catalysed by guanylate kinase: gmk.
* dCDP <=> dCMP. ATP + dCMP <=> ADP + dCDP (R01665, EC 2.7.4.25). Catalysed by CMP/dCMP kinase: cmk.
* 4-Methyl-2-oxopentanoate <=> L-Leucine. L-Leucine + H2O + NAD+ <=> 4-Methyl-2-oxopentanoate + Ammonia + NADH + H+ (R01088, EC 1.4.1.9). Catalysed by leucine dehydrogenase: ldh.
* Links Enzyme N6-(lipoyl)lysine + 4-Methyl-2-oxopentanoate and [Dihydrolipoyllysine-residue (2-methylpropanoyl)transferase] S-(3-methylbutanoyl)dihydrolipoyllysine. 4-Methyl-2-oxopentanoate + Enzyme N6-(lipoyl)lysine <=> [Dihydrolipoyllysine-residue (2-methylpropanoyl)transferase] S-(3-methylbutanoyl)dihydrolipoyllysine + CO2 (R01702, EC 1.2.4.4). Catalysed by 2-oxoisovalerate dehydrogenase E1 component subunit alpha: bkdA1; 2-oxoisovalerate dehydrogenase E1 component subunit beta: bkdA2.
* L-Alanine <=> Pyruvate. L-Alanine + NAD+ + H2O <=> Pyruvate + Ammonia + NADH + H+ (R00396, EC 1.4.1.1). Catalysed by alanine dehydrogenase: ald (KAN5_08230).
* L-Alanine <=> D-Alanine (R00401, EC 5.1.1.1). Catalysed by alanine racemase: alr1 (KAN5_33160).
* Indole <=> L-Tryptophan. L-Serine + Indole <=> L-Tryptophan + H2O (R00674, EC 4.2.1.20). Catalysed by tryptophan synthase alpha chain: trpA.
* Pyridoxal phosphate <=> Pyridoxamine phosphate. Pyridoxamine phosphate + H2O + Oxygen <=> Pyridoxal phosphate + Ammonia + Hydrogen peroxide (R00277, EC 1.4.3.5). Catalysed by pyridoxamine 5'-phosphate oxidase: pdxH.
* D-Gluconic acid <=> D-Glucono-1,5-lactone. D-Glucono-1,5-lactone + H2O <=> D-Gluconic acid (R01519, EC 3.1.1.17). Catalysed by gluconolactonase: gnl.
* 2-Dehydro-3-deoxy-D-gluconate <=> (4S)-4,6-Dihydroxy-2,5-dioxohexanoate. 2-Dehydro-3-deoxy-D-gluconate + NAD+ <=> (4S)-4,6-Dihydroxy-2,5-dioxohexanoate + NADH + H+ (R01542, EC 1.1.1.127). Catalysed by 2-dehydro-3-deoxy-D-gluconate 5-dehydrogenase: kduD1 (KAN5_14690).
* O-Phospho-L-serine <=> L-Cysteine. O-Phospho-L-serine + Hydrogen sulfide <=> L-Cysteine + Orthophosphate (R07274, EC 2.5.1.47). Catalysed by cysteine synthase: cysK.
* Thymine <=> Thymidine. Thymidine + Orthophosphate <=> Thymine + 2-Deoxy-D-ribose 1-phosphate (R01570, EC 2.4.2.2). Catalysed by purine/pyrimidine-nucleoside phosphorylase: KAN5_22240.
* dTTP <=> dTMP. dTTP + H2O <=> dTMP + Diphosphate (R11323, EC 3.6.1.9, 3.6.1.-). Catalysed by nucleoside triphosphate diphosphatase: KAN5_19240; nucleoside triphosphate pyrophosphatase: KAN5_23440.
* Thymidine <=> dTMP. dTMP + H2O <=> Thymidine + Orthophosphate (R01569, EC 3.1.3.5, 3.1.3.-). Catalysed by 5'/3'-nucleotidase: surE; pyrimidine 5'-nucleotidase: yjjG.
* 7,8-Diaminononanoate <=> 8-Amino-7-(carboxyamino)nonanoate. 7,8-Diaminononanoate + CO2 <=> 8-Amino-7-(carboxyamino)nonanoate (R12933, EC 6.3.3.3). Catalysed by dethiobiotin synthetase: bioD.
* 3-Hydroxypimeloyl-CoA <=> 3-Oxopimeloyl-CoA. 3-Hydroxypimeloyl-CoA + NAD+ <=> 3-Oxopimeloyl-CoA + NADH + H+ (R05305, EC 1.1.1.35). Catalysed by 3-hydroxyacyl-CoA dehydrogenase / enoyl-CoA hydratase / 3-hydroxybutyryl-CoA epimerase: fadJ; 3-hydroxyacyl-CoA dehydrogenase / enoyl-CoA hydratase / 3-hydroxybutyryl-CoA epimerase / enoyl-CoA isomerase: fadB.
* 3-Oxopimeloyl-CoA <=> Glutaryl-CoA. 3-Oxopimeloyl-CoA + CoA <=> Glutaryl-CoA + Acetyl-CoA (R05586, EC 2.3.1.16). Catalysed by acetyl-CoA acyltransferase: fadI, fadA.
* Biotin <=> Biotinyl-5'-AMP. ATP + Biotin <=> Diphosphate + Biotinyl-5'-AMP (R01074, EC 6.3.4.15). Catalysed by BirA family transcriptional regulator, biotin operon repressor / biotin---[acetyl-CoA-carboxylase] ligase: birA (KAN5_26880).
* Biotinyl-5'-AMP <=> Holo-[carboxylase]. Biotinyl-5'-AMP + Apo-[carboxylase] <=> AMP + Holo-[carboxylase] (R05145, EC 6.3.4.15). Catalysed by BirA family transcriptional regulator, biotin operon repressor / biotin---[acetyl-CoA-carboxylase] ligase: birA.
* HCO3- <=> CO2. HCO3- + H+ <=> CO2 + H2O (R10092, EC 4.2.1.1). Catalysed by carbonic anhydrase: KAN5_31820.
